A KEGG organism pathway
Organism: Verrucomicrobia bacterium IMCC26134 (Prokaryotes > Bacteria > Verrucomicrobiota > unclassified Verrucomicrobia)
Derived from the reference map by orthology, which does not show that the pathway is active here.

[Genes]
  IMCC26134_11500: serine/threonine protein phosphatase [K13444; EC 1.8.3.7]
  IMCC26134_09675: alpha-L-fucosidase [K01206; EC 3.2.1.51]
  IMCC26134_13385: hypothetical protein [K01206; EC 3.2.1.51]
  IMCC26134_05065: hypothetical protein [K01136; EC 3.1.6.13]
  IMCC26134_14340: iduronate sulfatase [K01136; EC 3.1.6.13]
  IMCC26134_14360: iduronate sulfatase [K01136; EC 3.1.6.13]
  IMCC26134_05060: heparan N-sulfatase [K01565; EC 3.10.1.1]
  IMCC26134_05160: hypothetical protein [K01565; EC 3.10.1.1]

The pathway described above: Lysosome - Verrucomicrobia bacterium IMCC26134
KEGG pathway vba04142
Class: Cellular Processes > Transport and catabolism
